Lysine degradation in Pseudoxanthomonas suwonensis 11-1
Subsystem of KBase model GCF_000185965.1, a genome-scale metabolic model of Pseudoxanthomonas suwonensis 11-1. It holds 3 reactions and 3 genes.
The model file names no subsystems; reactions are grouped by the subsystem or pathway that their identifiers have in BiGG, VMH, KEGG or MetaCyc, so a group may be only a fragment of its pathway.

1. 6-Amino-2-oxohexanoate cyclation (rxn02916_c0)
   2-Oxo-6-aminocaproate → H2O + H+ + delta1-Piperideine-2-carboxylate  (cytosol)
   KEGG R04175

2. L-Lysine 2,3-aminomutase (rxn00321_c0), EC 5.4.3.2
   L-Lysine ⇌ L-beta-Lysine  (cytosol)
   Genes: PSESU_RS06040
   KEGG R00461

3. Butanoyl-CoA:(acceptor) 2,3-oxidoreductase (rxn00868_c0), EC 1.3.1.44, 1.3.8.1
   NADH + H+ + Crotonyl-CoA → NAD + Butyryl-CoA  (cytosol)
   Genes: PSESU_RS02620 or PSESU_RS09020
   KEGG R01171

Genes: PSESU_RS06040, PSESU_RS02620, PSESU_RS09020